One subsystem of Model Exported from COBRA Toolbox (Rimmi-K/chkn26), a genome-scale metabolic model of an organism or community that the file does not name: 10 reactions.
The model file names no subsystems; reactions are grouped by the subsystem or pathway that their identifiers have in BiGG, VMH, KEGG or MetaCyc, so a group may be only a fragment of its pathway.

- Diphosphate [cytosol] <=> Diphosphate [endosome]. Diphosphate transporter, peroxisome, no gene assigned.
- CoA [cytosol] <=> CoA [endosome]. Coenzyme A transport, peroxisomal, no gene assigned.
- 2-Oxoglutarate [cytosol] <=> 2-Oxoglutarate [endosome]. AKG transporter, peroxisome, no gene assigned.
- Hydrogen peroxide [cytosol] <=> Hydrogen peroxide [endosome]. Hydrogen peroxide transport via diffusion, glyoxysome, no gene assigned.
- H2O [cytosol] <=> H2O [endosome]. H2O transport  peroxisomal, no gene assigned.
- CO2 [cytosol] <=> CO2 [endosome]. CO2 peroxisomal transport, no gene assigned.
- superoxide [cytosol] <=> superoxide [endosome]. Superoxide anion transport via diffusion (peroxisome), no gene assigned.
- O2 [cytosol] <=> O2 [endosome]. O2 transport glycosome, no gene assigned.
- L-serine [cytosol] <=> L-serine [endosome]. L-serine transport, peroxisomal, no gene assigned.
- Glycine [cytosol] <=> Glycine [endosome]. Glycine passive transport to peroxisome, no gene assigned.

Subsystem: Transport, Peroxisomal